Fatty acid biosynthesis in Fructilactobacillus fructivorans
Subsystem of Lactobacillus fructivorans KCTC 3543 = DSM 20203 (Tjmoutinho/Lactobacillus), a genome-scale metabolic model of Fructilactobacillus fructivorans. It holds 18 reactions and 6 genes.
The model file names no subsystems; reactions are grouped by the subsystem or pathway that their identifiers have in BiGG, VMH, KEGG or MetaCyc, so a group may be only a fragment of its pathway.

reaction | equation | compartment | EC | gene rule | PMID
rxn05324_c: Dodecanoyl-[acyl-carrier protein]:malonyl-CoA C-acyltransferase(decarboxylating, oxoacyl- and enoyl-reducing) | NADH + 2 H+ + (2E)-Dodecenoyl-[acp] → NAD + Dodecanoyl-ACP | cytosol | 1.3.1.9, 2.3.1.86 | 941770_._4_._peg_._1357 | -
rxn05345_c: dodecanoyl-[acyl-carrier-protein]:malonyl-[acyl-carrier-protein] C-acyltransferase (decarboxylating) | Dodecanoyl-ACP + Malonyl-acyl-carrierprotein- → CO2 + 3-oxotetradecanoyl-acp + ACP | cytosol | 2.3.1.179, 2.3.1.180, 2.3.1.41 | (941770_._4_._peg_._1353 or 941770_._4_._peg_._688) and (941770_._4_._peg_._1355 or 941770_._4_._peg_._684) | -
rxn05458_c: [Acyl-carrier-protein] acetyltransferase | CoA + H+ + hexadecanoyl-acp ⇌ Palmitoyl-CoA + ACP | cytosol | - | 941770_._4_._peg_._686 | -
rxn05465_c: Malonyl-CoA:[acyl-carrier-protein] S-malonyltransferase | H+ + Malonyl-CoA + ACP ⇌ CoA + Malonyl-acyl-carrierprotein- | cytosol | 2.3.1.39, 2.3.1.85, 2.3.1.86 | 941770_._4_._peg_._686 | -
rxn05346_c: butyryl-[acyl-carrier protein]:malonyl-[acyl-carrier-protein] C-acyltransferase (decarboxylating) | Butyryl-ACP + Malonyl-acyl-carrierprotein- → CO2 + 3-Oxohexanoyl-[acp] + ACP | cytosol | 2.3.1.179, 2.3.1.180, 2.3.1.41 | (941770_._4_._peg_._1353 or 941770_._4_._peg_._688) and (941770_._4_._peg_._1355 or 941770_._4_._peg_._684) | -
rxn05349_c: acetyl-CoA:[acyl-carrier-protein] S-acetyltransferase | Acetyl-CoA + ACP ⇌ CoA + Acetyl-ACP | cytosol | 2.3.1.179, 2.3.1.180, 2.3.1.38 | (941770_._4_._peg_._1353 or 941770_._4_._peg_._688) and (941770_._4_._peg_._1355 or 941770_._4_._peg_._684) | -
rxn05347_c: Acyl-[acyl-carrier-protein]:malonyl-[acyl-carrier-protein] C-acyltransferase (decarboxylating) | Malonyl-acyl-carrierprotein- + Acetyl-ACP → CO2 + Acetoacetyl-ACP + ACP | cytosol | 2.3.1.179, 2.3.1.180, 2.3.1.41 | (941770_._4_._peg_._1353 or 941770_._4_._peg_._688) and (941770_._4_._peg_._1355 or 941770_._4_._peg_._684) | -
rxn05350_c: hexanoyl-[acyl-carrier protein]:malonyl-[acyl-carrier-protein] C-acyltransferase (decarboxylating) | H+ + Hexanoyl-ACP + Malonyl-acyl-carrierprotein- → CO2 + 3-oxooctanoyl-acp + ACP | cytosol | 2.3.1.179, 2.3.1.180, 2.3.1.41 | (941770_._4_._peg_._1353 or 941770_._4_._peg_._688) and (941770_._4_._peg_._1355 or 941770_._4_._peg_._684) | -
rxn05348_c: Decanoyl-[acyl-carrier protein]:malonyl-[acyl-carrier-protein] C-acyltransferase (decarboxylating) | Decanoyl-ACP + Malonyl-acyl-carrierprotein- → CO2 + 3-oxododecanoyl-acp + ACP | cytosol | 2.3.1.179, 2.3.1.180, 2.3.1.41 | (941770_._4_._peg_._1353 or 941770_._4_._peg_._688) and (941770_._4_._peg_._1355 or 941770_._4_._peg_._684) | -
rxn05344_c: Tetradecanoyl-[acyl-carrier protein]:malonyl-[acyl-carrier-protein] C-acyltransferase (decarboxylating) | Myristoyl-ACP + Malonyl-acyl-carrierprotein- → CO2 + 3-oxohexadecanoyl-acp + ACP | cytosol | 2.3.1.179, 2.3.1.180, 2.3.1.41 | (941770_._4_._peg_._1353 or 941770_._4_._peg_._688) and (941770_._4_._peg_._1355 or 941770_._4_._peg_._684) | -
rxn05343_c: Octanoyl-[acyl-carrier protein]:malonyl-[acyl-carrier-protein] C-acyltransferase (decarboxylating) | Octanoyl-ACP + Malonyl-acyl-carrierprotein- → CO2 + 3-oxodecanoyl-acp + ACP | cytosol | 2.3.1.179, 2.3.1.180, 2.3.1.41 | (941770_._4_._peg_._1353 or 941770_._4_._peg_._688) and (941770_._4_._peg_._1355 or 941770_._4_._peg_._684) | -
rxn05327_c: Decanoyl-[acyl-carrier protein]:malonyl-CoA C-acyltransferase(decarboxylating, oxoacyl- and enoyl-reducing) | NADH + 2 H+ + (2E)-Decenoyl-[acp] → NAD + Decanoyl-ACP | cytosol | 1.3.1.9, 2.3.1.86 | 941770_._4_._peg_._1357 | -
rxn05322_c: Butyryl-[acyl-carrier protein]:malonyl-CoA C-acyltransferase(decarboxylating, oxoacyl- and enoyl-reducing) | NADH + 2 H+ + But-2-enoyl-[acyl-carrier protein] → NAD + Butyryl-ACP | cytosol | 1.3.1.9, 2.3.1.86 | 941770_._4_._peg_._1357 | -
rxn07579_c: rxn07579 | NADH + H+ + (2E)-Octadecenoyl-[acp] ⇌ NAD + Stearoyl-[acyl-carrier protein] | cytosol | 1.3.1.-, 1.3.1.9 | 941770_._4_._peg_._1357 | -
rxn05325_c: Octanoyl-[acyl-carrier protein]:malonyl-CoA C-acyltransferase(decarboxylating, oxoacyl- and enoyl-reducing) | NADH + H+ + (2E)-Octenoyl-[acp] → NAD + Octanoyl-ACP | cytosol | 1.3.1.9, 2.3.1.86 | 941770_._4_._peg_._1357 | -
rxn05328_c: Hexadecanoyl-[acyl-carrier protein]:malonyl-CoA C-acyltransferase(decarboxylating, oxoacyl- and enoyl-reducing) | NADH + H+ + (2E)-Hexadecenoyl-[acp] → NAD + hexadecanoyl-acp | cytosol | 1.3.1.9, 2.3.1.86 | 941770_._4_._peg_._1357 | -
rxn05323_c: Tetradecanoyl-[acyl-carrier protein]:malonyl-CoA C-acyltransferase(decarboxylating, oxoacyl- and enoyl-reducing) | NADH + 2 H+ + (2E)-Tetradecenoyl-[acp] → NAD + Myristoyl-ACP | cytosol | 1.3.1.9, 2.3.1.86 | 941770_._4_._peg_._1357 | -
rxn05326_c: Hexanoyl-[acyl-carrier protein]:malonyl-CoA C-acyltransferase(decarboxylating, oxoacyl- and enoyl-reducing) | NADH + H+ + (2E)-Hexenoyl-[acp] → NAD + Hexanoyl-ACP | cytosol | 1.3.1.9, 2.3.1.86 | 941770_._4_._peg_._1357 | -

Genes: 941770_._4_._peg_._1353, 941770_._4_._peg_._688, 941770_._4_._peg_._1355, 941770_._4_._peg_._684, 941770_._4_._peg_._1357, 941770_._4_._peg_._686